Cardiolipin Biosynthesis CL(13:0/a-13:0/14:0/i-16:0) (SMP0196027)

Organism: Homo sapiens
Category: Metabolite Pathway / Metabolic

Summary:
Cardiolipin (CL) is an important component of the inner mitochondrial membrane where it constitutes about 20% of the total lipid composition. It is essential for the optimal function of numerous enzymes that are involved in mitochondrial energy metabolism (Wikipedia). Cardiolipin biosynthesis occurs mainly in the mitochondria, but there also exists an alternative synthesis route for CDP-diacylglycerol that takes place in the endoplasmic reticulum. This second route may supplement this pathway. All membrane-localized enzymes are coloured dark green in the image. First, dihydroxyacetone phosphate (or glycerone phosphate) from glycolysis is used by the cytosolic enzyme glycerol-3-phosphate dehydrogenase [NAD(+)] to synthesize sn-glycerol 3-phosphate. Second, the mitochondrial outer membrane enzyme glycerol-3-phosphate acyltransferase esterifies an acyl-group to the sn-1 position of sn-glycerol 3-phosphate to form 1-acyl-sn-glycerol 3-phosphate (lysophosphatidic acid or LPA). Third, the enzyme 1-acyl-sn-glycerol-3-phosphate acyltransferase converts LPA into phosphatidic acid (PA or 1,2-diacyl-sn-glycerol 3-phosphate) by esterifying an acyl-group to the sn-2 position of the glycerol backbone. PA is then transferred to the inner mitochondrial membrane to continue cardiolipin synthesis. Fourth, magnesium-dependent phosphatidate cytidylyltransferase catalyzes the conversion of PA into CDP-diacylglycerol. Fifth, CDP-diacylglycerol--glycerol-3-phosphate 3-phosphatidyltransferase synthesizes phosphatidylglycerophosphate (PGP). Sixth, phosphatidylglycerophosphatase and protein-tyrosine phosphatase dephosphorylates PGP to form phosphatidylglycerol (PG). Last, cardiolipin synthase catalyzes the synthesis of cardiolipin by transferring a phosphatidyl group from a second CDP-diacylglycerol to PG. It requires a divalent metal cation cofactor.

Proteins:
Glycerol-3-phosphate dehydrogenase [NAD(+)], cytoplasmic (GPD1, P21695); 1-Acyl-sn-glycerol-3-phosphate acyltransferase epsilon (AGPAT5, Q9NUQ2); Phosphatidate cytidylyltransferase 2 (CDS2, O95674); CDP-diacylglycerol--glycerol-3-phosphate 3-phosphatidyltransferase, mitochondrial (PGS1, Q32NB8); Phosphatidylglycerophosphatase and protein-tyrosine phosphatase 1 (PTPMT1, Q8WUK0); Cardiolipin synthase (CRLS1, Q9UJA2); Glycerol-3-phosphate acyltransferase

Genes in the diagram:
GPAM

Metabolites:
Anteisotridecanoyl-CoA; Coenzyme A; Cytidine monophosphate; Cytidine triphosphate; Dihydroxyacetone phosphate; Glycerol 3-phosphate; Hydrogen Ion; NAD; NADH; PG(16:0/16:0); Phosphate; Pyrophosphate; Tridecanoyl-CoA; Water

Reactions among these elements:
1. Dihydroxyacetone phosphate + NADH => Glycerol 3-phosphate + NAD; catalysed by Glycerol-3-phosphate dehydrogenase [NAD(+)], cytoplasmic (GPD1)

References:
PMID 16678169, PMID 21173190, PMID 22409430, PMID 16460752, PMID 24549054, PMID 7772607, PMID 14702039, PMID 17974005